Citric acid cycle in Helicobacter pylori Hp H 21
Subsystem of AGORA2 Helicobacter pylori Hp H 21, a genome-scale metabolic model of Helicobacter pylori Hp H 21, version 2.01. It holds 15 reactions and 17 genes.
Reactions are grouped by the subsystem they have in other AGORA2 strains.

1. aconitase (half-reaction A, Citrate hydro-lyase), EC 4.2.1.3
   Citrate <=> cis-Aconitate + H2O  (cytoplasm)
   Genes: AYS33_RS04440

2. aconitase (half-reaction B, Isocitrate hydro-lyase), EC 4.2.1.3
   cis-Aconitate + H2O <=> Isocitrate  (cytoplasm)
   Genes: AYS33_RS04440

3. Isocitrate Dehydrogenase (NADP), EC 1.1.1.42
   Isocitrate + NADP+ => 2-Oxoglutarate + CO2 + NADPH  (cytoplasm)
   Genes: 992067.3.74_7.peg

4. 2-oxoglutarate synthase (rev), EC 1.2.7.3
   CO2 + Reduced ferredoxin + Succinyl-CoA <=> 2-Oxoglutarate + CoA + Oxidized ferredoxin + H+  (cytoplasm)
   Genes: 992067.3.604_16.peg or 992067.3.605_14.peg or 992067.3.606_15.peg or 992067.3.607_17.peg

5. Oxaloacetate synthase, reversible, EC 2.3.3.1, 2.3.3.3, 4.1.3.7
   Citrate + CoA + H+ <=> Acetyl-CoA + H2O + Oxaloacetate  (cytoplasm)
   Genes: 992067.3.73.peg

6. (S)-Malate:FAD oxidoreductase, EC 1.1.5.4
   FAD + L-malate <=> FADH2 + Oxaloacetate  (cytoplasm)
   Genes: WP_000061398.1 or AYS33_RS00610

7. ITP oxaloacetate carboxy lyase adding ITP phosphoenolpyruvate forming, irreversible
   ITP(3-) + Oxaloacetate => CO2 + IDP(3-) + Phosphoenolpyruvate  (cytoplasm)
   Genes: AYS33_RS04750

8. succinate dehyrdogenase, EC 1.3.99.1
   FADH2 + Ubiquinone-8 <=> FAD + Ubiquinol-8  (cytoplasm)
   Genes: AYS33_RS01135 and AYS33_RS01130

9. fumarate reductase, EC 1.3.99.1
   Fumarate + Menaquinol 8 => Menaquinone 8 + Succinate  (cytoplasm)
   Genes: 992067.3.246_22.peg or 992067.3.247_25.peg

10. Malate dehydrogenase (menaquinone 8 as acceptor), EC 1.1.5.4
   L-malate + Menaquinone 8 => Menaquinol 8 + Oxaloacetate  (cytoplasm)
   Genes: 992067.3.140_40.peg

11. succinate dehydrogenase, EC 1.3.5.2
   FAD + Succinate <=> FADH2 + Fumarate  (cytoplasm)
   Genes: (unknown gene and AYS33_RS01135 and AYS33_RS01130) or WP_000705983.1

12. fumarate reductase, EC 1.3.99.1
   2-Demethylmenaquinol 8 + Fumarate => 2-Demethylmenaquinone 8 + Succinate  (cytoplasm)
   Genes: 992067.3.246_22.peg or 992067.3.247_25.peg

13. fumarate reductase, EC 1.3.99.1
   Fumarate + Ubiquinol-8 => Ubiquinone-8 + Succinate  (cytoplasm)

14. Fumarase, EC 4.2.1.2
   Fumarate + H2O <=> L-malate  (cytoplasm)
   Genes: 992067.3.1374_36.peg

15. Malate dehydrogenase (ubiquinone 8 as acceptor), EC 1.1.5.4
   L-malate + Ubiquinone-8 => Oxaloacetate + Ubiquinol-8  (cytoplasm)
   Genes: 992067.3.140_40.peg

Genes: AYS33_RS04440, 992067.3.246_22.peg, 992067.3.247_25.peg, 992067.3.1374_36.peg, 992067.3.74_7.peg, WP_000061398.1, AYS33_RS00610, 992067.3.140_40.peg, AYS33_RS04750, 992067.3.73.peg, 992067.3.604_16.peg, 992067.3.605_14.peg, 992067.3.606_15.peg, 992067.3.607_17.peg, AYS33_RS01135, AYS33_RS01130, WP_000705983.1